Reactions with no subsystem in an organism or community that the file does not name
Subsystem of lane122s000534_megahit (franciscozorrilla/soil_auxo), a genome-scale metabolic model of an organism or community that the file does not name. It holds 8 reactions and 2 genes.

- L-Cysteine + H+ + NADPH -> L-Alanine + Hydrogen sulfide + NADP+ in the cytosol. Cysteine lyase (nadph), encoded by k141_25_flag_1_multi_313_9178_len_392467_94. MetaNetX MNXR97005.
- 0.000223 10-Formyltetrahydrofolate + 0.513689 L-Alanine + 0.000223 S-Adenosyl-L-methionine + 0.295792 L-Arginine + 0.241055 L-Asparagine + 0.241055 L-Aspartate + 54.1248 ATP + 0.005205 Calcium + 0.005205 Chloride + 0.000576 CoA + 0.0001 Co2+ + 0.133508 CTP + 0.000709 Copper + 0.09158 L-Cysteine + 0.026166 DATP + 0.027017 DCTP + 0.027017 DGTP + 0.026166 DTTP + 0.000223 FAD + 0.006715 Fe2+ + 0.007808 Iron (Fe3+) + 0.26316 L-Glutamine + 0.26316 L-Glutamate + 0.612638 Glycine + 0.215096 GTP + 48.6015 H2O + 0.094738 L-Histidine + 0.290529 L-Isoleucine + 0.195193 Potassium + 0.450531 L-Leucine + 0.343161 L-Lysine + 0.153686 L-Methionine + 0.008675 Magnesium + 0.000223 5,10-Methylenetetrahydrofolate + 0.000691 Manganese + 0.0001 Menaquinol 8 + 0.001831 NAD+ + 0.000447 NADP+ + 0.185265 L-Phenylalanine + 0.221055 L-Proline + 0.000223 Pyridoxal 5'-phosphate + 0.000223 Riboflavin C17H20N4O6 + 0.215792 L-Serine + 0.004338 Sulfate + 0.000223 5,6,7,8-Tetrahydrofolate + 0.000223 Thiamine diphosphate + 0.253687 L-Threonine + 0.056843 L-Tryptophan + 0.137896 L-Tyrosine + 0.1 Undecaprenyl-diphospho-N-acetylmuramoyl-(N-acetylglucosamine)-L-ala-D-glu-meso-2,6-diaminopimeloyl-D-ala-D-ala + 0.144104 UTP + 0.423162 L-Valine + 0.000341 Zinc -> 53.95 ADP + 53.95 H+ + 53.9457 Phosphate + 0.773903 Diphosphate in the cytosol. Biomass reaction, no gene assigned.
- 1,4-Dihydroxy-2-naphthoate + NAD+ + All-trans-Octaprenyl diphosphate -> 2-Demethylmenaquinone 8 + CO2 + NADH + Diphosphate in the cytosol. 1 4 dihydroxy 2 naphthoate octaprenyltransferase, no gene assigned.
- Glutaredoxin (oxidized) + 2 Reduced glutathione -> Glutaredoxin (reduced) + Oxidized glutathione in the cytosol. Glutaredoxin reductase (EC 1.8.4.2), no gene assigned. MetaNetX MNXR100431.
- 5-Formyltetrahydrofolate + H+ <-> H2O + 5,10-Methenyltetrahydrofolate in the cytosol. MTAM_1, no gene assigned.
- H+ + NADH + O2 -> Hydrogen peroxide + NAD+ in the cytosol. NADH oxidase (EC 1.6.3.1, 1.6.3.3), encoded by k141_23_flag_1_multi_310_0000_len_322474_16. Rhea 11264, 11265; KEGG R07171; MetaNetX MNXR102010.
- H2O + Urea -> CO2 + 2 Ammonia in the cytosol. Urease, no gene assigned.
- Indolepyruvate + L-Tyrosine <-> 3-(4-Hydroxyphenyl)pyruvate + L-Tryptophan in the cytosol. Aromatic amino acid aminotransferase tyrosine, no gene assigned.